iJL208 with inactive CHTNDAe (jclachance/iJL208): Oxydoreduction balance
Organism: an organism or community that the file does not name
3 reactions and 2 genes.

1. L methionine S oxide reductase trdrd
   L Methionine S oxide + Reduced thioredoxin => H2O + L-Methionine + Oxidized thioredoxin  (cytosol)
   Genes: Mfl050

2. L methionine S oxide reductase H2O2
   Hydrogen peroxide + L-Methionine => H2O + L Methionine S oxide  (cytosol)
   Genes: Mfl050

3. thioredoxin reductase (NADPH), EC 1.6.4.5, 1.8.1.9
   H+ + NADPH + Oxidized thioredoxin => NADP+ + Reduced thioredoxin  (cytosol)
   Genes: Mfl064

Genes: Mfl050, Mfl064